One subsystem of 1112856.4 (emmamglass/PATHGENN), a genome-scale metabolic model of Mycoplasmoides pneumoniae 309: 3 reactions and 6 genes.
The model file names no subsystems; reactions are grouped by the subsystem or pathway that their identifiers have in BiGG, VMH, KEGG or MetaCyc, so a group may be only a fragment of its pathway.
Gene identifiers with a prefix, such as ppse:BN5_3491, appear to be sequence matches in KEGG and can belong to other species.

reaction | equation | compartment | EC | gene rule | PMID
ATP:selenate adenylyltransferase | Selenate + ATP <=> PPi + Adenylylselenate | cytosol | 2.7.7.4 | ppse:BN5_3491 or alus:STSP2_01044 or bsym:CIT39_26695 or noa:BKM31_10935 | -
Hydrogen selenide:NADP+ oxidoreductase | Selenite + 3 NADPH + 4 H+ <=> Selenide + 3 H2O + 3 NADP | cytosol | 1.8.1.-, 1.8.1.9 | mkn:MKAN_27165 or mpm:MPNA2400 | -
methaneselenol:NADP+ oxidoreductase | Methylselenic acid + 2 NADPH + 3 H+ <=> Methaneselenol + 2 H2O + 2 NADP | cytosol | 1.8.1.9 | mkn:MKAN_27165 or mpm:MPNA2400 | -

Genes: ppse:BN5_3491, alus:STSP2_01044, bsym:CIT39_26695, noa:BKM31_10935, mkn:MKAN_27165, mpm:MPNA2400

Subsystem: Selenocompound metabolism